Pathway: Biosynthesis of secondary metabolites - Photorhabdus thracensis (part 1 of 3)
KEGG pathway ptt01110
Organism: Photorhabdus thracensis (Prokaryotes > Bacteria > Enterobacteria > Photorhabdus)
Projected from a reference pathway through KEGG orthologs, so not all of it need apply to this organism.
Class: Pathway map

Heme biosynthesis, plants and bacteria, glutamate => heme (module M00121, complete in this genome)
1) L-Glutamate <=> L-Glutamyl-tRNA(Glu). tRNA(Glu) + L-Glutamate + ATP <=> L-Glutamyl-tRNA(Glu) + Diphosphate + AMP (R05578, EC 6.1.1.17). Catalysed by glutamyl-tRNA synthetase: gltX (VY86_00600).
2) L-Glutamyl-tRNA(Glu) <=> (S)-4-Amino-5-oxopentanoate. L-Glutamyl-tRNA(Glu) + NADPH + H+ <=> (S)-4-Amino-5-oxopentanoate + tRNA(Glu) + NADP+ (R04109, EC 1.2.1.70). Catalysed by glutamyl-tRNA reductase: hemA (VY86_20640).
3) (S)-4-Amino-5-oxopentanoate <=> 5-Aminolevulinate. 5-Aminolevulinate <=> (S)-4-Amino-5-oxopentanoate (R02272, EC 5.4.3.8). Catalysed by glutamate-1-semialdehyde 2,1-aminomutase: VY86_03795.
4) 5-Aminolevulinate <=> Porphobilinogen. 2 5-Aminolevulinate <=> Porphobilinogen + 2 H2O (R00036, EC 4.2.1.24). Catalysed by porphobilinogen synthase: VY86_10950.
5) Porphobilinogen <=> Hydroxymethylbilane. 4 Porphobilinogen + H2O <=> Hydroxymethylbilane + 4 Ammonia (R00084, EC 2.5.1.61). Catalysed by hydroxymethylbilane synthase: hemC (VY86_06495).
6) Hydroxymethylbilane <=> Uroporphyrinogen III. Hydroxymethylbilane <=> Uroporphyrinogen III + H2O (R03165, EC 4.2.1.75). Catalysed by uroporphyrinogen-III synthase: VY86_06500.
7) Uroporphyrinogen III <=> Coproporphyrinogen III. Uroporphyrinogen III <=> Coproporphyrinogen III + 4 CO2 (R03197, EC 4.1.1.37). Catalysed by uroporphyrinogen decarboxylase: hemE (VY86_05690).
8) Coproporphyrinogen III <=> Protoporphyrinogen IX. Coproporphyrinogen III + Oxygen <=> Protoporphyrinogen IX + 2 CO2 + 2 H2O (R03220, EC 1.3.3.3). Catalysed by coproporphyrinogen III oxidase: VY86_00705. Alternatively: Coproporphyrinogen III + 2 S-Adenosyl-L-methionine <=> Protoporphyrinogen IX + 2 CO2 + 2 L-Methionine + 2 5'-Deoxyadenosine (R06895, EC 1.3.98.3). Catalysed by oxygen-independent coproporphyrinogen III oxidase: VY86_09065.
9) Protoporphyrinogen IX <=> Protoporphyrin. Protoporphyrinogen IX + 3 Quinone <=> Protoporphyrin + 3 Hydroquinone (R09489, EC 1.3.5.3). Catalysed by menaquinone-dependent protoporphyrinogen oxidase: VY86_11000.
10) Protoporphyrin <=> Heme. Protoporphyrin + Fe2+ <=> Heme + 2 H+ (R00310, EC 4.98.1.1). Catalysed by protoporphyrin/coproporphyrin ferrochelatase: VY86_02935.

Valine/isoleucine biosynthesis, pyruvate => valine / 2-oxobutanoate => isoleucine (module M00019, complete in this genome)
1) Pyruvate <=> (S)-2-Acetolactate. (S)-2-Acetolactate + CO2 <=> 2 Pyruvate (R00226, EC 2.2.1.6). Catalysed by acetolactate synthase I/II/III large subunit: VY86_06715, VY86_14870; acetolactate synthase I/III small subunit: ilvH (VY86_14875); acetolactate synthase II small subunit: ilvM (VY86_06710).
2) (S)-2-Acetolactate <=> 3-Hydroxy-3-methyl-2-oxobutanoic acid (R05071, EC 1.1.1.86). Catalysed by ketol-acid reductoisomerase: VY86_06630.
3) 3-Hydroxy-3-methyl-2-oxobutanoic acid <=> (R)-2,3-Dihydroxy-3-methylbutanoate. (R)-2,3-Dihydroxy-3-methylbutanoate + NADP+ <=> 3-Hydroxy-3-methyl-2-oxobutanoic acid + NADPH + H+ (R04440, EC 1.1.1.86). Catalysed by ketol-acid reductoisomerase: VY86_06630.
  Alternative to steps 2-3: (S)-2-Acetolactate => (R)-2,3-Dihydroxy-3-methylbutanoate. (R)-2,3-Dihydroxy-3-methylbutanoate + NADP+ <=> (S)-2-Acetolactate + NADPH + H+ (R04439, EC 1.1.1.86). Catalysed by ketol-acid reductoisomerase: VY86_06630.
4) (R)-2,3-Dihydroxy-3-methylbutanoate <=> 3-Methyl-2-oxobutanoic acid. (R)-2,3-Dihydroxy-3-methylbutanoate <=> 3-Methyl-2-oxobutanoic acid + H2O (R04441, EC 4.2.1.9). Catalysed by dihydroxy-acid dehydratase: VY86_06700.
5) 3-Methyl-2-oxobutanoic acid <=> L-Valine. L-Valine + 2-Oxoglutarate <=> 3-Methyl-2-oxobutanoic acid + L-Glutamate (R01214, EC 2.6.1.42). Catalysed by branched-chain amino acid aminotransferase: VY86_06705, VY86_16475.
6) New starting compound: 2-Oxobutanoate <=> (S)-2-Aceto-2-hydroxybutanoate. Pyruvate + 2-Oxobutanoate <=> (S)-2-Aceto-2-hydroxybutanoate + CO2 (R08648, EC 2.2.1.6). Catalysed by acetolactate synthase I/II/III large subunit: VY86_06715, VY86_14870; acetolactate synthase I/III small subunit: ilvH; acetolactate synthase II small subunit: ilvM.
7) (S)-2-Aceto-2-hydroxybutanoate <=> (R)-3-Hydroxy-3-methyl-2-oxopentanoate (R05069, EC 1.1.1.86). Catalysed by ketol-acid reductoisomerase: VY86_06630.
8) (R)-3-Hydroxy-3-methyl-2-oxopentanoate <=> (R)-2,3-Dihydroxy-3-methylpentanoate. (R)-2,3-Dihydroxy-3-methylpentanoate + NADP+ <=> (R)-3-Hydroxy-3-methyl-2-oxopentanoate + NADPH + H+ (R05068, EC 1.1.1.86). Catalysed by ketol-acid reductoisomerase: VY86_06630.
9) (R)-2,3-Dihydroxy-3-methylpentanoate <=> (S)-3-Methyl-2-oxopentanoic acid. (R)-2,3-Dihydroxy-3-methylpentanoate <=> (S)-3-Methyl-2-oxopentanoic acid + H2O (R05070, EC 4.2.1.9). Catalysed by dihydroxy-acid dehydratase: VY86_06700.
10) (S)-3-Methyl-2-oxopentanoic acid <=> L-Isoleucine. L-Isoleucine + 2-Oxoglutarate <=> (S)-3-Methyl-2-oxopentanoic acid + L-Glutamate (R02199, EC 2.6.1.42). Catalysed by branched-chain amino acid aminotransferase: VY86_06705, VY86_16475.

Histidine biosynthesis, PRPP => histidine (module M00026, complete in this genome)
1) 5-Phospho-alpha-D-ribose 1-diphosphate <=> 1-(5-Phospho-D-ribosyl)-ATP. 1-(5-Phospho-D-ribosyl)-ATP + Diphosphate <=> ATP + 5-Phospho-alpha-D-ribose 1-diphosphate (R01071, EC 2.4.2.17). Catalysed by ATP phosphoribosyltransferase: hisG (VY86_15520).
2) 1-(5-Phospho-D-ribosyl)-ATP <=> Phosphoribosyl-AMP. 1-(5-Phospho-D-ribosyl)-ATP + H2O <=> Phosphoribosyl-AMP + Diphosphate (R04035, EC 3.6.1.31). Catalysed by phosphoribosyl-AMP cyclohydrolase / phosphoribosyl-ATP pyrophosphohydrolase: VY86_15485.
3) Phosphoribosyl-AMP <=> 5-(5-Phospho-D-ribosylaminoformimino)-1-(5-phosphoribosyl)-imidazole-4-carboxamide. Phosphoribosyl-AMP + H2O <=> 5-(5-Phospho-D-ribosylaminoformimino)-1-(5-phosphoribosyl)-imidazole-4-carboxamide (R04037, EC 3.5.4.19). Catalysed by phosphoribosyl-AMP cyclohydrolase / phosphoribosyl-ATP pyrophosphohydrolase: VY86_15485.
4) 5-(5-Phospho-D-ribosylaminoformimino)-1-(5-phosphoribosyl)-imidazole-4-carboxamide <=> N-(5'-Phospho-D-1'-ribulosylformimino)-5-amino-1-(5''-phospho-D-ribosyl)-4-imidazolecarboxamide (R04640, EC 5.3.1.16). Catalysed by phosphoribosylformimino-5-aminoimidazole carboxamide ribotide isomerase: VY86_15495; phosphoribosyl isomerase A: VY86_04070.
5) N-(5'-Phospho-D-1'-ribulosylformimino)-5-amino-1-(5''-phospho-D-ribosyl)-4-imidazolecarboxamide <=> D-erythro-1-(Imidazol-4-yl)glycerol 3-phosphate. N-(5'-Phospho-D-1'-ribulosylformimino)-5-amino-1-(5''-phospho-D-ribosyl)-4-imidazolecarboxamide + L-Glutamine <=> D-erythro-1-(Imidazol-4-yl)glycerol 3-phosphate + 1-(5'-Phosphoribosyl)-5-amino-4-imidazolecarboxamide + L-Glutamate (R04558, EC 4.3.2.10). Catalysed by imidazole glycerol-phosphate synthase subunit HisF: VY86_07655, VY86_15490; imidazole glycerol-phosphate synthase subunit HisH: VY86_07650, VY86_15500.
6) D-erythro-1-(Imidazol-4-yl)glycerol 3-phosphate <=> 3-(Imidazol-4-yl)-2-oxopropyl phosphate. D-erythro-1-(Imidazol-4-yl)glycerol 3-phosphate <=> 3-(Imidazol-4-yl)-2-oxopropyl phosphate + H2O (R03457, EC 4.2.1.19). Catalysed by imidazoleglycerol-phosphate dehydratase / histidinol-phosphatase: VY86_15505.
7) 3-(Imidazol-4-yl)-2-oxopropyl phosphate <=> L-Histidinol phosphate. L-Histidinol phosphate + 2-Oxoglutarate <=> 3-(Imidazol-4-yl)-2-oxopropyl phosphate + L-Glutamate (R03243, EC 2.6.1.9). Catalysed by histidinol-phosphate aminotransferase: VY86_15510.
8) L-Histidinol phosphate <=> L-Histidinol. L-Histidinol phosphate + H2O <=> L-Histidinol + Orthophosphate (R03013, EC 3.1.3.15). Catalysed by imidazoleglycerol-phosphate dehydratase / histidinol-phosphatase: VY86_15505.
9) L-Histidinol <=> L-Histidinal. L-Histidinol + NAD+ <=> L-Histidinal + NADH + H+ (R03012, EC 1.1.1.23). Catalysed by histidinol dehydrogenase: hisD (VY86_15515).
10) L-Histidinal <=> L-Histidine. L-Histidinal + H2O + NAD+ <=> L-Histidine + NADH + H+ (R01163, EC 1.1.1.23). Catalysed by histidinol dehydrogenase: hisD.

Riboflavin biosynthesis, plants and bacteria, GTP => riboflavin/FMN/FAD (module M00125, complete in this genome)
1) GTP <=> 2,5-Diamino-6-(5-phospho-D-ribosylamino)pyrimidin-4(3H)-one. GTP + 4 H2O <=> Formate + 2,5-Diamino-6-(5-phospho-D-ribosylamino)pyrimidin-4(3H)-one + 2 Orthophosphate (R00425, EC 3.5.4.25). Catalysed by GTP cyclohydrolase II: ribA (VY86_19145).
2) 2,5-Diamino-6-(5-phospho-D-ribosylamino)pyrimidin-4(3H)-one <=> 5-Amino-6-(5'-phosphoribosylamino)uracil. 2,5-Diamino-6-(5-phospho-D-ribosylamino)pyrimidin-4(3H)-one + H2O <=> 5-Amino-6-(5'-phosphoribosylamino)uracil + Ammonia (R03459, EC 3.5.4.26). Catalysed by diaminohydroxyphosphoribosylaminopyrimidine deaminase / 5-amino-6-(5-phosphoribosylamino)uracil reductase: ribD (VY86_02465).
3) 5-Amino-6-(5'-phosphoribosylamino)uracil <=> 5-Amino-6-(5'-phospho-D-ribitylamino)uracil. 5-Amino-6-(5'-phospho-D-ribitylamino)uracil + NADP+ <=> 5-Amino-6-(5'-phosphoribosylamino)uracil + NADPH + H+ (R03458, EC 1.1.1.193). Catalysed by diaminohydroxyphosphoribosylaminopyrimidine deaminase / 5-amino-6-(5-phosphoribosylamino)uracil reductase: ribD.
4) 5-Amino-6-(5'-phospho-D-ribitylamino)uracil <=> 5-Amino-6-(1-D-ribitylamino)uracil. 5-Amino-6-(5'-phospho-D-ribitylamino)uracil + H2O <=> 5-Amino-6-(1-D-ribitylamino)uracil + Orthophosphate (R07280, EC 3.1.3.104). Catalysed by FMN hydrolase / 5-amino-6-(5-phospho-D-ribitylamino)uracil phosphatase: VY86_06460.
5) New starting compound: D-Ribulose 5-phosphate <=> L-3,4-Dihydroxybutan-2-one 4-phosphate. D-Ribulose 5-phosphate <=> L-3,4-Dihydroxybutan-2-one 4-phosphate + Formate (R07281, EC 4.1.99.12). Catalysed by 3,4-dihydroxy 2-butanone 4-phosphate synthase: ribB (VY86_13600).
6) 5-Amino-6-(1-D-ribitylamino)uracil + L-3,4-Dihydroxybutan-2-one 4-phosphate <=> 6,7-Dimethyl-8-(D-ribityl)lumazine. 5-Amino-6-(1-D-ribitylamino)uracil + L-3,4-Dihydroxybutan-2-one 4-phosphate <=> 6,7-Dimethyl-8-(D-ribityl)lumazine + 2 H2O + Orthophosphate (R04457, EC 2.5.1.78). Catalysed by 6,7-dimethyl-8-ribityllumazine synthase: ribH (VY86_02460).
7) 6,7-Dimethyl-8-(D-ribityl)lumazine <=> Riboflavin. 2 6,7-Dimethyl-8-(D-ribityl)lumazine <=> Riboflavin + 5-Amino-6-(1-D-ribitylamino)uracil (R00066, EC 2.5.1.9). Catalysed by riboflavin synthase: VY86_03100, VY86_18495.
8) Riboflavin <=> FMN. ATP + Riboflavin <=> ADP + FMN (R00549, EC 2.7.1.26). Catalysed by riboflavin kinase / FMN adenylyltransferase: VY86_04930.
9) FMN <=> FAD. ATP + FMN <=> Diphosphate + FAD (R00161, EC 2.7.7.2). Catalysed by riboflavin kinase / FMN adenylyltransferase: VY86_04930.

Ubiquinone biosynthesis, prokaryotes, chorismate (+ polyprenyl-PP) => ubiquinol (module M00117, complete in this genome)
1) Chorismate <=> 4-Hydroxybenzoate. 4-Hydroxybenzoate + Pyruvate <=> Chorismate (R01302, EC 4.1.3.40). Catalysed by chorismate lyase: VY86_05570.
2) 4-Hydroxybenzoate + all-trans-Polyprenyl diphosphate <=> 4-Hydroxy-3-polyprenylbenzoate. all-trans-Polyprenyl diphosphate + 4-Hydroxybenzoate <=> 4-Hydroxy-3-polyprenylbenzoate + Diphosphate (R05000, EC 2.5.1.39). Catalysed by 4-hydroxybenzoate polyprenyltransferase: ubiA (VY86_05575).
3) 4-Hydroxy-3-polyprenylbenzoate <=> 2-Polyprenylphenol. 2-Polyprenylphenol + CO2 <=> 4-Hydroxy-3-polyprenylbenzoate (R04985, EC 4.1.1.98). Catalysed by 4-hydroxy-3-polyprenylbenzoate decarboxylase: VY86_10965; flavin prenyltransferase: VY86_00365.
4) 2-Polyprenylphenol <=> 2-Polyprenyl-6-hydroxyphenol. 2-Polyprenylphenol + NADPH + H+ + Oxygen <=> 2-Polyprenyl-6-hydroxyphenol + NADP+ + H2O (R08768, EC 1.14.13.240). Catalysed by 2-polyprenylphenol 6-hydroxylase: VY86_14505.
5) 2-Polyprenyl-6-hydroxyphenol <=> 2-Polyprenyl-6-methoxyphenol. 2-Polyprenyl-6-hydroxyphenol + S-Adenosyl-L-methionine <=> 2-Polyprenyl-6-methoxyphenol + S-Adenosyl-L-homocysteine (R08769, EC 2.1.1.222). Catalysed by 2-polyprenyl-6-hydroxyphenyl methylase / 3-demethylubiquinone-9 3-methyltransferase: VY86_16425.
6) 2-Polyprenyl-6-methoxyphenol <=> 2-Methoxy-6-all-trans-polyprenyl-1,4-benzoquinol. 2-Polyprenyl-6-methoxyphenol + Oxygen <=> 2-Methoxy-6-all-trans-polyprenyl-1,4-benzoquinol + H2O (R12658, EC 1.14.13.-). Catalysed by 2-octaprenyl-6-methoxyphenol hydroxylase: VY86_14510.
7) 2-Methoxy-6-all-trans-polyprenyl-1,4-benzoquinol <=> 5-Methoxy-2-methyl-3-(all-trans-polyprenyl)benzene-1,4-diol. S-Adenosyl-L-methionine + 2-Methoxy-6-all-trans-polyprenyl-1,4-benzoquinol <=> S-Adenosyl-L-homocysteine + 5-Methoxy-2-methyl-3-(all-trans-polyprenyl)benzene-1,4-diol (R09737, EC 2.1.1.201). Catalysed by demethylmenaquinone methyltransferase / 2-methoxy-6-polyprenyl-1,4-benzoquinol methylase: ubiE (VY86_10920).
8) 5-Methoxy-2-methyl-3-(all-trans-polyprenyl)benzene-1,4-diol <=> 3-Demethylubiquinol. 5-Methoxy-2-methyl-3-(all-trans-polyprenyl)benzene-1,4-diol + Reduced acceptor + Oxygen <=> 3-Demethylubiquinol + Acceptor + H2O (R12067, EC 1.14.99.60). Catalysed by 3-demethoxyubiquinol 3-hydroxylase: ubiF (VY86_01230).
9) 3-Demethylubiquinol <=> Ubiquinol. S-Adenosyl-L-methionine + 3-Demethylubiquinol <=> S-Adenosyl-L-homocysteine + Ubiquinol (R12657, EC 2.1.1.64). Catalysed by 2-polyprenyl-6-hydroxyphenyl methylase / 3-demethylubiquinone-9 3-methyltransferase: VY86_16425.

C5 isoprenoid biosynthesis, non-mevalonate pathway (module M00096, complete in this genome)
1) D-Glyceraldehyde 3-phosphate + Pyruvate <=> 1-Deoxy-D-xylulose 5-phosphate. Pyruvate + D-Glyceraldehyde 3-phosphate <=> 1-Deoxy-D-xylulose 5-phosphate + CO2 (R05636, EC 2.2.1.7). Catalysed by 1-deoxy-D-xylulose-5-phosphate synthase: VY86_02680.
2) 1-Deoxy-D-xylulose 5-phosphate <=> 2-C-Methyl-D-erythritol 4-phosphate. 2-C-Methyl-D-erythritol 4-phosphate + NADP+ <=> 1-Deoxy-D-xylulose 5-phosphate + NADPH + H+ (R05688, EC 1.1.1.267). Catalysed by 1-deoxy-D-xylulose-5-phosphate reductoisomerase: VY86_04410.
3) 2-C-Methyl-D-erythritol 4-phosphate <=> 4-(Cytidine 5'-diphospho)-2-C-methyl-D-erythritol. 2-C-Methyl-D-erythritol 4-phosphate + CTP <=> 4-(Cytidine 5'-diphospho)-2-C-methyl-D-erythritol + Diphosphate (R05633, EC 2.7.7.60). Catalysed by 2-C-methyl-D-erythritol 4-phosphate cytidylyltransferase: VY86_03565.
4) 4-(Cytidine 5'-diphospho)-2-C-methyl-D-erythritol <=> 2-Phospho-4-(cytidine 5'-diphospho)-2-C-methyl-D-erythritol. 4-(Cytidine 5'-diphospho)-2-C-methyl-D-erythritol + ATP <=> 2-Phospho-4-(cytidine 5'-diphospho)-2-C-methyl-D-erythritol + ADP (R05634, EC 2.7.1.148). Catalysed by 4-diphosphocytidyl-2-C-methyl-D-erythritol kinase: VY86_20650.
5) 2-Phospho-4-(cytidine 5'-diphospho)-2-C-methyl-D-erythritol <=> 2-C-Methyl-D-erythritol 2,4-cyclodiphosphate. 2-Phospho-4-(cytidine 5'-diphospho)-2-C-methyl-D-erythritol <=> 2-C-Methyl-D-erythritol 2,4-cyclodiphosphate + CMP (R05637, EC 4.6.1.12). Catalysed by 2-C-methyl-D-erythritol 2,4-cyclodiphosphate synthase: ispF (VY86_03560).
6) 2-C-Methyl-D-erythritol 2,4-cyclodiphosphate <=> 1-Hydroxy-2-methyl-2-butenyl 4-diphosphate. 2-C-Methyl-D-erythritol 2,4-cyclodiphosphate + 2 Reduced ferredoxin <=> 1-Hydroxy-2-methyl-2-butenyl 4-diphosphate + H2O + 2 Oxidized ferredoxin (R08689, EC 1.17.7.1). Catalysed by (E)-4-hydroxy-3-methylbut-2-enyl-diphosphate synthase: VY86_00740. Alternatively: 1-Hydroxy-2-methyl-2-butenyl 4-diphosphate + H2O + Oxidized flavodoxin <=> 2-C-Methyl-D-erythritol 2,4-cyclodiphosphate + Reduced flavodoxin (R10859, EC 1.17.7.3). Catalysed by (E)-4-hydroxy-3-methylbut-2-enyl-diphosphate synthase: VY86_00740.
7) 1-Hydroxy-2-methyl-2-butenyl 4-diphosphate <=> Isopentenyl diphosphate. 1-Hydroxy-2-methyl-2-butenyl 4-diphosphate + 2 Reduced ferredoxin + 2 H+ <=> Isopentenyl diphosphate + 2 Oxidized ferredoxin + H2O (R05884, EC 1.17.7.4). Catalysed by 4-hydroxy-3-methylbut-2-en-1-yl diphosphate reductase: ispH (VY86_04910).
8) Isopentenyl diphosphate <=> Dimethylallyl diphosphate (R01123, EC 5.3.3.2). Catalysed by isopentenyl-diphosphate Delta-isomerase: VY86_13470.

Siroheme biosynthesis, glutamyl-tRNA => siroheme (module M00846, complete in this genome)
1) L-Glutamyl-tRNA(Glu) <=> (S)-4-Amino-5-oxopentanoate. Reaction R04109 (hemA), as in step 2 of module M00121.
2) (S)-4-Amino-5-oxopentanoate <=> 5-Aminolevulinate. Reaction R02272 (VY86_03795), as in step 3 of module M00121.
3) 5-Aminolevulinate <=> Porphobilinogen. Reaction R00036 (VY86_10950), as in step 4 of module M00121.
4) Porphobilinogen <=> Hydroxymethylbilane. Reaction R00084 (hemC), as in step 5 of module M00121.
5) Hydroxymethylbilane <=> Uroporphyrinogen III. Reaction R03165 (VY86_06500), as in step 6 of module M00121.
6) Uroporphyrinogen III <=> Precorrin 2. 2 S-Adenosyl-L-methionine + Uroporphyrinogen III <=> 2 S-Adenosyl-L-homocysteine + Precorrin 2 (R03194, EC 2.1.1.107). Catalysed by uroporphyrin-III C-methyltransferase / precorrin-2 dehydrogenase / sirohydrochlorin ferrochelatase: VY86_03590; uroporphyrin-III C-methyltransferase: VY86_16845; uroporphyrin-III C-methyltransferase: VY86_06505.
7) Precorrin 2 <=> Sirohydrochlorin. Precorrin 2 + NAD+ <=> Sirohydrochlorin + NADH + H+ (R03947, EC 1.3.1.76). Catalysed by uroporphyrin-III C-methyltransferase / precorrin-2 dehydrogenase / sirohydrochlorin ferrochelatase: VY86_03590.
8) Sirohydrochlorin <=> Siroheme. Siroheme + 2 H+ <=> Fe2+ + Sirohydrochlorin (R02864, EC 4.99.1.4). Catalysed by uroporphyrin-III C-methyltransferase / precorrin-2 dehydrogenase / sirohydrochlorin ferrochelatase: VY86_03590.

Shikimate pathway, phosphoenolpyruvate + erythrose-4P => chorismate (module M00022, complete in this genome)
1) Phosphoenolpyruvate + D-Erythrose 4-phosphate <=> 2-Dehydro-3-deoxy-D-arabino-heptonate 7-phosphate. Phosphoenolpyruvate + D-Erythrose 4-phosphate + H2O <=> 2-Dehydro-3-deoxy-D-arabino-heptonate 7-phosphate + Orthophosphate (R01826, EC 2.5.1.54). Catalysed by 3-deoxy-7-phosphoheptulonate synthase: VY86_01530, VY86_14325, VY86_18335.
2) 2-Dehydro-3-deoxy-D-arabino-heptonate 7-phosphate <=> 3-Dehydroquinate. 2-Dehydro-3-deoxy-D-arabino-heptonate 7-phosphate <=> 3-Dehydroquinate + Orthophosphate (R03083, EC 4.2.3.4). Catalysed by 3-dehydroquinate synthase: aroB (VY86_08345), VY86_12300.
3) 3-Dehydroquinate <=> 3-Dehydroshikimate. 3-Dehydroquinate <=> 3-Dehydroshikimate + H2O (R03084, EC 4.2.1.10). Catalysed by 3-dehydroquinate dehydratase II: VY86_13155.
4) 3-Dehydroshikimate <=> Shikimate. Shikimate + NADP+ <=> 3-Dehydroshikimate + NADPH + H+ (R02413, EC 1.1.1.25). Catalysed by shikimate dehydrogenase: VY86_06775.
5) Shikimate <=> Shikimate 3-phosphate. ATP + Shikimate <=> ADP + Shikimate 3-phosphate (R02412, EC 2.7.1.71). Catalysed by shikimate kinase: aroL (VY86_01635), aroK (VY86_08350).
6) Shikimate 3-phosphate <=> 5-O-(1-Carboxyvinyl)-3-phosphoshikimate. Phosphoenolpyruvate + Shikimate 3-phosphate <=> Orthophosphate + 5-O-(1-Carboxyvinyl)-3-phosphoshikimate (R03460, EC 2.5.1.19). Catalysed by 3-phosphoshikimate 1-carboxyvinyltransferase: VY86_15780.
7) 5-O-(1-Carboxyvinyl)-3-phosphoshikimate <=> Chorismate. 5-O-(1-Carboxyvinyl)-3-phosphoshikimate <=> Chorismate + Orthophosphate (R01714, EC 4.2.3.5). Catalysed by chorismate synthase: VY86_00495.

Tryptophan biosynthesis, chorismate => tryptophan (module M00023, complete in this genome)
1) Chorismate <=> Anthranilate. Chorismate + Ammonia <=> Anthranilate + Pyruvate + H2O (R00985, EC 4.1.3.27). Catalysed by anthranilate synthase component I: VY86_19080; anthranilate synthase component II: VY86_19075; anthranilate synthase/phosphoribosyltransferase: VY86_19070. Alternatively: Chorismate + L-Glutamine <=> Anthranilate + Pyruvate + L-Glutamate (R00986, EC 4.1.3.27). Catalysed by anthranilate synthase component I: VY86_19080; anthranilate synthase component II: VY86_19075; anthranilate synthase/phosphoribosyltransferase: VY86_19070.
2) Anthranilate <=> N-(5-Phospho-D-ribosyl)anthranilate. N-(5-Phospho-D-ribosyl)anthranilate + Diphosphate <=> Anthranilate + 5-Phospho-alpha-D-ribose 1-diphosphate (R01073, EC 2.4.2.18). Catalysed by anthranilate synthase/phosphoribosyltransferase: VY86_19070.
3) N-(5-Phospho-D-ribosyl)anthranilate <=> 1-(2-Carboxyphenylamino)-1-deoxy-D-ribulose 5-phosphate (R03509, EC 5.3.1.24). Catalysed by indole-3-glycerol phosphate synthase / phosphoribosylanthranilate isomerase: VY86_19065; phosphoribosyl isomerase A: VY86_04070.
4) 1-(2-Carboxyphenylamino)-1-deoxy-D-ribulose 5-phosphate <=> Indoleglycerol phosphate. 1-(2-Carboxyphenylamino)-1-deoxy-D-ribulose 5-phosphate <=> Indoleglycerol phosphate + CO2 + H2O (R03508, EC 4.1.1.48). Catalysed by indole-3-glycerol phosphate synthase / phosphoribosylanthranilate isomerase: VY86_19065.
5) Indoleglycerol phosphate <=> L-Tryptophan. L-Serine + Indoleglycerol phosphate <=> L-Tryptophan + D-Glyceraldehyde 3-phosphate + H2O (R02722, EC 4.2.1.20). Catalysed by tryptophan synthase alpha chain: VY86_19055; tryptophan synthase beta chain: VY86_19060.

Glyoxylate cycle (module M00012, complete in this genome)
1) Acetyl-CoA + Oxaloacetate <=> Citrate. Citrate + CoA <=> Acetyl-CoA + H2O + Oxaloacetate (R00351, EC 2.3.3.1, 2.3.3.5). Catalysed by citrate synthase: gltA (VY86_14455); 2-methylcitrate synthase: VY86_14125.
2) Citrate <=> cis-Aconitate. Citrate <=> cis-Aconitate + H2O (R01325, EC 4.2.1.3). Catalysed by aconitate hydratase 2 / 2-methylisocitrate dehydratase: VY86_14580; aconitate hydratase A / 2-methylisocitrate dehydratase: VY86_19140.
3) cis-Aconitate <=> Isocitrate. Isocitrate <=> cis-Aconitate + H2O (R01900, EC 4.2.1.3). Catalysed by aconitate hydratase 2 / 2-methylisocitrate dehydratase: VY86_14580; aconitate hydratase A / 2-methylisocitrate dehydratase: VY86_19140.
4) Isocitrate <=> Glyoxylate. Isocitrate <=> Succinate + Glyoxylate (R00479, EC 4.1.3.1). Catalysed by isocitrate/methylisocitrate lyase: VY86_05620.
5) Acetyl-CoA + Glyoxylate <=> (S)-Malate. (S)-Malate + CoA <=> Acetyl-CoA + H2O + Glyoxylate (R00472, EC 2.3.3.9). Catalysed by malate synthase: VY86_05625.
6) (S)-Malate <=> Oxaloacetate. (S)-Malate + NAD+ <=> Oxaloacetate + NADH + H+ (R00342, EC 1.1.1.37). Catalysed by malate dehydrogenase: VY86_10255.

Threonine biosynthesis, aspartate => homoserine => threonine (module M00018, complete in this genome)
1) L-Aspartate <=> 4-Phospho-L-aspartate. ATP + L-Aspartate <=> ADP + 4-Phospho-L-aspartate (R00480, EC 2.7.2.4). Catalysed by aspartate kinase: VY86_05560; bifunctional aspartokinase / homoserine dehydrogenase 1: thrA (VY86_05365); bifunctional aspartokinase / homoserine dehydrogenase 2: metL (VY86_07130).
2) 4-Phospho-L-aspartate <=> L-Aspartate 4-semialdehyde. L-Aspartate 4-semialdehyde + Orthophosphate + NADP+ <=> 4-Phospho-L-aspartate + NADPH + H+ (R02291, EC 1.2.1.11). Catalysed by aspartate-semialdehyde dehydrogenase: VY86_08035.
3) L-Aspartate 4-semialdehyde <=> L-Homoserine. L-Homoserine + NAD+ <=> L-Aspartate 4-semialdehyde + NADH + H+ (R01773, EC 1.1.1.3). Catalysed by bifunctional aspartokinase / homoserine dehydrogenase 1: thrA; bifunctional aspartokinase / homoserine dehydrogenase 2: metL. Alternatively: L-Homoserine + NADP+ <=> L-Aspartate 4-semialdehyde + NADPH + H+ (R01775, EC 1.1.1.3). Catalysed by bifunctional aspartokinase / homoserine dehydrogenase 1: thrA; bifunctional aspartokinase / homoserine dehydrogenase 2: metL.
4) L-Homoserine <=> O-Phospho-L-homoserine. ATP + L-Homoserine <=> ADP + O-Phospho-L-homoserine (R01771, EC 2.7.1.39). Catalysed by homoserine kinase: VY86_05370.
5) O-Phospho-L-homoserine <=> L-Threonine. O-Phospho-L-homoserine + H2O <=> L-Threonine + Orthophosphate (R01466, EC 4.2.3.1). Catalysed by threonine synthase: VY86_05375.

Ornithine-ammonia cycle (module M00978, complete in this genome)
1) Ammonia <=> L-Glutamine. ATP + L-Glutamate + Ammonia <=> ADP + Orthophosphate + L-Glutamine (R00253, EC 6.3.1.2). Catalysed by glutamine synthetase: glnA (VY86_09105).
2) L-Glutamine <=> Carbamoyl phosphate. 2 ATP + L-Glutamine + HCO3- + H2O <=> 2 ADP + Orthophosphate + L-Glutamate + Carbamoyl phosphate (R00575, EC 6.3.5.5). Catalysed by carbamoyl-phosphate synthase large subunit: carB (VY86_04895); carbamoyl-phosphate synthase small subunit: VY86_04900.
3) Carbamoyl phosphate <=> L-Citrulline. Carbamoyl phosphate + L-Ornithine <=> Orthophosphate + L-Citrulline (R01398, EC 2.1.3.3). Catalysed by ornithine carbamoyltransferase: VY86_10570.
4) L-Citrulline <=> N-(L-Arginino)succinate. ATP + L-Citrulline + L-Aspartate <=> AMP + Diphosphate + N-(L-Arginino)succinate (R01954, EC 6.3.4.5). Catalysed by argininosuccinate synthase: VY86_06210, VY86_07075.
5) N-(L-Arginino)succinate <=> L-Arginine. N-(L-Arginino)succinate <=> Fumarate + L-Arginine (R01086, EC 4.3.2.1). Catalysed by argininosuccinate lyase: VY86_07070.
6) L-Arginine <=> CO2 + Ammonia. L-Arginine + 2 H2O <=> L-Ornithine + CO2 + 2 Ammonia (R13308, EC 3.5.3.27). Catalysed by arginine dihydrolase: VY86_06205.

Pantothenate biosynthesis, valine/L-aspartate => pantothenate (module M00119, complete in this genome)
1) L-Valine <=> 3-Methyl-2-oxobutanoic acid. Reaction R01214 (VY86_06705, VY86_16475), as in step 5 of module M00019.
2) 3-Methyl-2-oxobutanoic acid <=> 2-Dehydropantoate. 5,10-Methylenetetrahydrofolate + 3-Methyl-2-oxobutanoic acid + H2O <=> Tetrahydrofolate + 2-Dehydropantoate (R01226, EC 2.1.2.11). Catalysed by 3-methyl-2-oxobutanoate hydroxymethyltransferase: panB (VY86_03730).
3) 2-Dehydropantoate <=> (R)-Pantoate. (R)-Pantoate + NADP+ <=> 2-Dehydropantoate + NADPH + H+ (R02472, EC 1.1.1.169). Catalysed by 2-dehydropantoate 2-reductase: VY86_02700.
4) New starting compound: L-Aspartate <=> beta-Alanine. L-Aspartate <=> beta-Alanine + CO2 (R00489, EC 4.1.1.11). Catalysed by aspartate 1-decarboxylase: VY86_03720.
5) (R)-Pantoate + beta-Alanine <=> Pantothenate. ATP + (R)-Pantoate + beta-Alanine <=> AMP + Diphosphate + Pantothenate (R02473, EC 6.3.2.1). Catalysed by pantoate--beta-alanine ligase: panC (VY86_03725).
